Cardiolipin Biosynthesis CL(i-13:0/14:0/i-19:0/i-21:0) (SMP0231611, PW233354)

Organism: Homo sapiens
Category: Metabolite Pathway / Metabolic

Reactions among these elements
1. Dihydroxyacetone phosphate + NADH => Glycerol 3-phosphate + NAD; enzyme: Glycerol-3-phosphate dehydrogenase [NAD(+)], cytoplasmic (GPD1)
2. Isotridecanoyl-CoA + Glycerol 3-phosphate => Coenzyme A + LysoPA(i-13:0/0:0); enzyme: Glycerol-3-phosphate acyltransferase (GPAM)

Proteins
Glycerol-3-phosphate dehydrogenase [NAD(+)], cytoplasmic (GPD1, P21695); 1-Acyl-sn-glycerol-3-phosphate acyltransferase epsilon (AGPAT5, Q9NUQ2); Phosphatidate cytidylyltransferase 2 (CDS2, O95674); CDP-diacylglycerol--glycerol-3-phosphate 3-phosphatidyltransferase, mitochondrial (PGS1, Q32NB8); Phosphatidylglycerophosphatase and protein-tyrosine phosphatase 1 (PTPMT1, Q8WUK0); Cardiolipin synthase (CRLS1, Q9UJA2); Glycerol-3-phosphate acyltransferase

Genes in the diagram
GPAM

Metabolites
CDP-DG(i-19:0/i-21:0); Coenzyme A; Cytidine monophosphate; Cytidine triphosphate; Dihydroxyacetone phosphate; Glycerol 3-phosphate; Hydrogen Ion; Isotridecanoyl-CoA; LysoPA(i-13:0/0:0); NAD; NADH; PG(16:0/16:0); Phosphate; Pyrophosphate; Tetradecanoyl-CoA ; Water

Description
Cardiolipin (CL) is an important component of the inner mitochondrial membrane where it constitutes about 20% of the total lipid composition. It is essential for the optimal function of numerous enzymes that are involved in mitochondrial energy metabolism (Wikipedia). Cardiolipin biosynthesis occurs mainly in the mitochondria, but there also exists an alternative synthesis route for CDP-diacylglycerol that takes place in the endoplasmic reticulum. This second route may supplement this pathway. All membrane-localized enzymes are coloured dark green in the image. First, dihydroxyacetone phosphate (or glycerone phosphate) from glycolysis is used by the cytosolic enzyme glycerol-3-phosphate dehydrogenase [NAD(+)] to synthesize sn-glycerol 3-phosphate. Second, the mitochondrial outer membrane enzyme glycerol-3-phosphate acyltransferase esterifies an acyl-group to the sn-1 position of sn-glycerol 3-phosphate to form 1-acyl-sn-glycerol 3-phosphate (lysophosphatidic acid or LPA). Third, the enzyme 1-acyl-sn-glycerol-3-phosphate acyltransferase converts LPA into phosphatidic acid (PA or 1,2-diacyl-sn-glycerol 3-phosphate) by esterifying an acyl-group to the sn-2 position of the glycerol backbone. PA is then transferred to the inner mitochondrial membrane to continue cardiolipin synthesis. Fourth, magnesium-dependent phosphatidate cytidylyltransferase catalyzes the conversion of PA into CDP-diacylglycerol. Fifth, CDP-diacylglycerol--glycerol-3-phosphate 3-phosphatidyltransferase synthesizes phosphatidylglycerophosphate (PGP). Sixth, phosphatidylglycerophosphatase and protein-tyrosine phosphatase dephosphorylates PGP to form phosphatidylglycerol (PG). Last, cardiolipin synthase catalyzes the synthesis of cardiolipin by transferring a phosphatidyl group from a second CDP-diacylglycerol to PG. It requires a divalent metal cation cofactor.

References
PMID 16678169, PMID 21173190, PMID 22409430, PMID 16460752, PMID 24549054, PMID 7772607, PMID 14702039, PMID 17974005